One subsystem of Path2Models BMID000000142769, a genome-scale metabolic model of Sulfolobus acidocaldarius Ron12/I: 4 reactions and 4 genes.
The model assigns no subsystems; reactions are grouped by the KEGG pathway of their KEGG reaction, so a group may be only a fragment of its pathway. Arrows are two-way because the pipeline did not curate directions.

1. S-adenosylmethioninamine:spermidine 3-aminopropyltransferase, EC 2.5.1.16, 2.5.1.22
   H(+) + 5'-S-methyl-5'-thioadenosine + spermine(4+) ⇌ spermidine(3+) + S-adenosylmethioninaminium  (intracellular)
   Genes: speE [SacRon12I_03110]
   KEGG R02869

2. beta-alanine:2-oxoglutarate aminotransferase, EC 2.6.1.19, 2.6.1.55
   3-oxopropanoate + L-glutamate ⇌ beta-alanine zwitterion + 2-oxoglutarate  (intracellular)
   Genes: SACRON12I_RS10335 [SacRon12I_10655] or SACRON12I_RS04910 [SacRon12I_04975]
   KEGG R00908

3. L-Alanine:3-oxopropanoate aminotransferase, EC 2.6.1.18
   3-oxopropanoate + L-alanine zwitterion ⇌ beta-alanine zwitterion + pyruvate  (intracellular)
   Genes: SACRON12I_RS04910 [SacRon12I_04975] or SACRON12I_RS10335 [SacRon12I_10655]
   KEGG R00907

4. primary-amine oxidase, EC 1.4.3.21, 1.4.3.22, 1.4.3.6
   H2O + propane-1,3-diamine + dioxygen ⇌ NH4(+) + hydrogen peroxide + 3-ammoniopropanal  (intracellular)
   Genes: SACRON12I_RS10545 [SacRon12I_10875]
   KEGG R03139

Subsystem: beta-Alanine metabolism